Cardiolipin Biosynthesis CL(22:5(4Z,7Z,10Z,13Z,16Z)/16:1(9Z)/18:1(9Z)/20:5(5Z,8Z,11Z,14Z,17Z)) (SMP0316864)

Organism: Mus musculus
Category: Metabolite Pathway / Metabolic

Reactions among these elements:
1. Dihydroxyacetone phosphate + NADH => Glycerol 3-phosphate + NAD; catalyst: Glycerol-3-phosphate dehydrogenase [NAD(+)], cytoplasmic (Gpd1)
2. Osbondoyl-CoA + Glycerol 3-phosphate => Coenzyme A + LysoPA(22:5(4Z,7Z,10Z,13Z,16Z)/0:0); catalyst: Glycerol-3-phosphate acyltransferase (Gpam)
3. LysoPA(22:5(4Z,7Z,10Z,13Z,16Z)/0:0) + Palmitoleyl-CoA => PA(22:5(4Z,7Z,10Z,13Z,16Z)/16:1(9Z)) + Coenzyme A; catalyst: 1-Acyl-sn-glycerol-3-phosphate acyltransferase epsilon (Agpat5)
4. Cytidine triphosphate + PA(22:5(4Z,7Z,10Z,13Z,16Z)/16:1(9Z)) => Pyrophosphate + CDP-DG(22:5(4Z,7Z,10Z,13Z,16Z)/16:1(9Z)); catalyst: Phosphatidate cytidylyltransferase 2 (Cds2)
5. CDP-DG(22:5(4Z,7Z,10Z,13Z,16Z)/16:1(9Z)) + Glycerol 3-phosphate => PGP(22:5(4Z,7Z,10Z,13Z,16Z)/16:1(9Z)) + Cytidine monophosphate; catalyst: CDP-diacylglycerol--glycerol-3-phosphate 3-phosphatidyltransferase, mitochondrial (Pgs1)

Proteins:
Glycerol-3-phosphate dehydrogenase [NAD(+)], cytoplasmic (Gpd1, P13707); Glycerol-3-phosphate dehydrogenase [NAD(+)], cytoplasmic (Gpd1, Q5DTS5); 1-Acyl-sn-glycerol-3-phosphate acyltransferase epsilon (Agpat5, Q9D1E8); 1-acyl-sn-glycerol-3-phosphate acyltransferase epsilon (Agpat5, Q8CGN6); Phosphatidate cytidylyltransferase 2 (Cds2, Q99L43); Phosphatidate cytidylyltransferase 2 (Cds2, Q6NSU1); CDP-diacylglycerol--glycerol-3-phosphate 3-phosphatidyltransferase, mitochondrial (Pgs1, Q8BHF7); CDP-diacylglycerol--glycerol-3-phosphate 3-phosphatidyltransferase, mitochondrial (Pgs1, Q8R4R7); Phosphatidylglycerophosphatase and protein-tyrosine phosphatase 1 (Ptpmt1, Q66GT5); Phosphatidylglycerophosphatase and protein-tyrosine phosphatase 1 (Ptpmt1, Q9D622); Glycerol-3-phosphate acyltransferase; Cardiolipin synthase

Genes in the diagram:
Gpam, Crls1

Metabolites:
CDP-DG(18:1(9Z)/20:5(5Z,8Z,11Z,14Z,17Z)); CDP-DG(22:5(4Z,7Z,10Z,13Z,16Z)/16:1(9Z)); Coenzyme A; Cytidine monophosphate; Cytidine triphosphate; Dihydroxyacetone phosphate; Glycerol 3-phosphate; Hydrogen Ion; LysoPA(22:5(4Z,7Z,10Z,13Z,16Z)/0:0); NAD; NADH; Osbondoyl-CoA; PA(22:5(4Z,7Z,10Z,13Z,16Z)/16:1(9Z)); Palmitoleyl-CoA; PG(16:0/16:0); PGP(22:5(4Z,7Z,10Z,13Z,16Z)/16:1(9Z)); Phosphate; Pyrophosphate; Water

Description:
Cardiolipin (CL) is an important component of the inner mitochondrial membrane where it constitutes about 20% of the total lipid composition. It is essential for the optimal function of numerous enzymes that are involved in mitochondrial energy metabolism (Wikipedia). Cardiolipin biosynthesis occurs mainly in the mitochondria, but there also exists an alternative synthesis route for CDP-diacylglycerol that takes place in the endoplasmic reticulum. This second route may supplement this pathway. All membrane-localized enzymes are coloured dark green in the image. First, dihydroxyacetone phosphate (or glycerone phosphate) from glycolysis is used by the cytosolic enzyme glycerol-3-phosphate dehydrogenase [NAD(+)] to synthesize sn-glycerol 3-phosphate. Second, the mitochondrial outer membrane enzyme glycerol-3-phosphate acyltransferase esterifies an acyl-group to the sn-1 position of sn-glycerol 3-phosphate to form 1-acyl-sn-glycerol 3-phosphate (lysophosphatidic acid or LPA). Third, the enzyme 1-acyl-sn-glycerol-3-phosphate acyltransferase converts LPA into phosphatidic acid (PA or 1,2-diacyl-sn-glycerol 3-phosphate) by esterifying an acyl-group to the sn-2 position of the glycerol backbone. PA is then transferred to the inner mitochondrial membrane to continue cardiolipin synthesis. Fourth, magnesium-dependent phosphatidate cytidylyltransferase catalyzes the conversion of PA into CDP-diacylglycerol. Fifth, CDP-diacylglycerol--glycerol-3-phosphate 3-phosphatidyltransferase synthesizes phosphatidylglycerophosphate (PGP). Sixth, phosphatidylglycerophosphatase and protein-tyrosine phosphatase dephosphorylates PGP to form phosphatidylglycerol (PG). Last, cardiolipin synthase catalyzes the synthesis of cardiolipin by transferring a phosphatidyl group from a second CDP-diacylglycerol to PG. It requires a divalent metal cation cofactor.

References:
PMID 3027100, PMID 3755721, PMID 3015943, PMID 1721057, PMID 16682971, PMID 16141072